# Cardiolipin Biosynthesis CL(18:2(9Z,12Z)/18:2(9Z,12Z)/22:5(7Z,10Z,13Z,16Z,19Z)/18:2(9Z,12Z)) (SMP0079635, PW080651)

Organism: Bos taurus
Category: Metabolic

## Description
Cardiolipin (CL) is an important component of the inner mitochondrial membrane where it constitutes about 20% of the total lipid composition. It is essential for the optimal function of numerous enzymes that are involved in mitochondrial energy metabolism. (Wikipedia) Cardiolipin biosynthesis occurs mainly in the mitochondria, but there also exists an alternative synthesis route for CDP-diacylglycerol that takes place in the endoplasmic reticulum. This second route may supplement this pathway. All membrane-localized enzymes are coloured dark green in the image. First, dihydroxyacetone phosphate (or glycerone phosphate) from glycolysis is used by the cytosolic enzyme glycerol-3-phosphate dehydrogenase [NAD(+)] to synthesize sn-glycerol 3-phosphate. Second, the mitochondrial outer membrane enzyme glycerol-3-phosphate acyltransferase esterifies an acyl-group to the sn-1 position of sn-glycerol 3-phosphate to form 1-acyl-sn-glycerol 3-phosphate (lysophosphatidic acid or LPA). Third, the enzyme 1-acyl-sn-glycerol-3-phosphate acyltransferase converts LPA into phosphatidic acid (PA or 1,2-diacyl-sn-glycerol 3-phosphate) by esterifying an acyl-group to the sn-2 position of the glycerol backbone. PA is then transferred to the inner mitochondrial membrane to continue cardiolipin synthesis. Fourth, magnesium-dependent phosphatidate cytidylyltransferase catalyzes the conversion of PA into CDP-diacylglycerol. Fifth, CDP-diacylglycerol--glycerol-3-phosphate 3-phosphatidyltransferase synthesizes phosphatidylglycerophosphate (PGP). Sixth, phosphatidylglycerophosphatase and protein-tyrosine phosphatase dephosphorylates PGP to form phosphatidylglycerol (PG). Last, cardiolipin synthase catalyzes the synthesis of cardiolipin by transferring a phosphatidyl group from a second CDP-diacylglycerol to PG. It requires a divalent metal cation cofactor.

## Steps
1. NADH + Dihydroxyacetone phosphate + Hydrogen Ion => NAD + Glycerol 3-phosphate; catalyst: Glycerol-3-phosphate dehydrogenase [NAD(+)], cytoplasmic (GPD1)
2. Linoleoyl-CoA + Glycerol 3-phosphate => Coenzyme A + LPA(18:2(9Z,12Z)/0:0); catalyst: Dihydroxyacetone phosphate acyltransferase (GNPAT)
3. Linoleoyl-CoA + LPA(18:2(9Z,12Z)/0:0) => Coenzyme A + PA(18:2(9Z,12Z)/18:2(9Z,12Z)); catalyst: 1-acyl-sn-glycerol-3-phosphate acyltransferase delta (AGPAT4)
4. Transport: PA(18:2(9Z,12Z)/18:2(9Z,12Z)) [Mitochondrial Outer Membrane] => PA(18:2(9Z,12Z)/18:2(9Z,12Z)) [Mitochondrial Inner Membrane]
5. Cytidine triphosphate + PA(18:2(9Z,12Z)/18:2(9Z,12Z)) => CDP-DG(18:2(9Z,12Z)/18:2(9Z,12Z)) + Pyrophosphate; catalyst: Phosphatidate cytidylyltransferase 2 (CDS2); EC 2.7.7.41
6. CDP-DG(18:2(9Z,12Z)/18:2(9Z,12Z)) + Glycerol 3-phosphate => Cytidine monophosphate + PGP(18:2(9Z,12Z)/18:2(9Z,12Z)); catalyst: CDP-diacylglycerol--glycerol-3-phosphate 3-phosphatidyltransferase, mitochondrial (PGS1); EC 2.7.8.5
7. Water + PGP(18:2(9Z,12Z)/18:2(9Z,12Z)) => Phosphate + PG(18:2(9Z,12Z)/18:2(9Z,12Z)); catalyst: Protein tyrosine phosphatase, mitochondrial 1 (PTPMT1)
8. CDP-DG(22:5(7Z,10Z,13Z,16Z,19Z)/18:2(9Z,12Z)) + PG(18:2(9Z,12Z)/18:2(9Z,12Z)) => Cytidine monophosphate + CL(18:2(9Z,12Z)/18:2(9Z,12Z)/22:5(7Z,10Z,13Z,16Z,19Z)/18:2(9Z,12Z)); catalyst: CRLS1 protein (CRLS1)

## Linked pathways
Glycolysis via Dihydroxyacetone phosphate

## Proteins
Glycerol-3-phosphate dehydrogenase [NAD(+)], cytoplasmic (GPD1, Q5EA88); Phosphatidate cytidylyltransferase 2 (CDS2, A0JNC1); Dihydroxyacetone phosphate acyltransferase (GNPAT, A4IF87); CDP-diacylglycerol--glycerol-3-phosphate 3-phosphatidyltransferase, mitochondrial (PGS1, Q2KJ28); CRLS1 protein (CRLS1, A5PJS7); Protein tyrosine phosphatase, mitochondrial 1 (PTPMT1, Q2NKZ7); 1-acyl-sn-glycerol-3-phosphate acyltransferase delta (AGPAT4, Q5E9R2)

## Metabolites
CDP-DG(18:2(9Z,12Z)/18:2(9Z,12Z)); CDP-DG(22:5(7Z,10Z,13Z,16Z,19Z)/18:2(9Z,12Z)); CL(18:2(9Z,12Z)/18:2(9Z,12Z)/22:5(7Z,10Z,13Z,16Z,19Z)/18:2(9Z,12Z)); Coenzyme A; Cytidine monophosphate; Cytidine triphosphate; Dihydroxyacetone phosphate; Glycerol 3-phosphate; Hydrogen Ion; LPA(18:2(9Z,12Z)/0:0); Linoleoyl-CoA; NAD; NADH; PA(18:2(9Z,12Z)/18:2(9Z,12Z)); PG(18:2(9Z,12Z)/18:2(9Z,12Z)); PGP(18:2(9Z,12Z)/18:2(9Z,12Z)); Phosphate; Pyrophosphate; Water